One subsystem of Arnold2014_fum2_Cntl_Loopless (HAHerrmann/FluxSamplingCol0Fum2), a genome-scale metabolic model of Arabidopsis thaliana: 4 reactions and 4 genes.

1. AL synthase, EC 2.2.1.6
   Pyruvate + 2-(alpha-Hydroxyethyl)thiamine diphosphate => ThPP, Thiamine pyrophosphate + 2-Acetolactate  (chloroplast)
   Genes: 2*(CSR1 [AT3G48560]) Closed in the default model.

2. Ketol-acid reductoisomerase, EC 1.1.1.86
   2-Acetolactate => 3-Hydroxy-3-methyl-2-oxobutanoic acid  (chloroplast)
   Genes: AT3G58610 Closed in the default model.

3. Ketol-acid reductoisomerase, EC 1.1.1.86
   H+, proton + 3-Hydroxy-3-methyl-2-oxobutanoic acid + Nicotinamide adenine dinucleotide phosphate - reduced => 2,3-Dihydroxy-3-methylbutanoate + Nicotinamide adenine dinucleotide phosphate  (chloroplast)
   Genes: AT3G58610 Closed in the default model.

4. DH-acid dehydratase, EC 4.2.1.9
   2,3-Dihydroxy-3-methylbutanoate => 3-Methyl-2-oxobutanoate + H2O, water  (chloroplast)
   Genes: AT3G23940 Closed in the default model.

Genes: 2*, CSR1, AT3G58610, AT3G23940

Subsystem: leucine synthesis, valine synthesis